One subsystem of MegaModel for ASV00410 from 2 GCFs (ModelSEED/ProjectNotebooks), a genome-scale metabolic model of an organism or community that the file does not name: 3 reactions and 2 genes.
The model file names no subsystems; reactions are grouped by the subsystem or pathway that their identifiers have in BiGG, VMH, KEGG or MetaCyc, so a group may be only a fragment of its pathway.

reaction | equation | compartment | EC | gene rule | PMID
Glycoaldehyde:CO2 ligase | glycolaldehyde + CO2 → 3-hydroxypyruvate + H+ | cytosol | 4.1.1.40 | g.24438.CDS.672 | -
tartronate semialdehyde reductase irreversible | 2-Hydroxy-3-oxopropanoate + H+ + NADH → D-glycerate + NAD+ | cytosol | - | g.24438.CDS.867 or g.24438.CDS.867 | -
tartronate semialdehyde reductase, NADP | 2-Hydroxy-3-oxopropanoate + H+ + NADPH ⇌ D-glycerate + NADP+ | cytosol | 1.1.1.60 | g.24438.CDS.867 or g.24438.CDS.867 | -

Subsystem: Glyoxylate and dicarboxylate metabolism